Cysteine and methionine metabolism in Streptococcus pyogenes Alab49
Subsystem of 487215.4 (emmamglass/PATHGENN), a genome-scale metabolic model of Streptococcus pyogenes Alab49. It holds 17 reactions and 20 genes.
The model file names no subsystems; reactions are grouped by the subsystem or pathway that their identifiers have in BiGG, VMH, KEGG or MetaCyc, so a group may be only a fragment of its pathway.
Identifiers like spi:MGAS10750_Spy0152 are KEGG genes, often of other species, which seem to stand in for this genome's matching genes.

- L-Cystine + H2O ⇌ Thiocysteine + NH3 + Pyruvate in the cytosol. L-Cystine L-Cysteine-Lyase (Deaminating) (EC 4.4.1.1, 4.4.1.8), encoded by spi:MGAS10750_Spy0152 or fia:NA23_01565.
- Sulfite + Mercaptopyruvate ⇌ Pyruvate + H2S2O3 in the cytosol. 3-Mercaptopyruvate:cyanide sulfurtransferase (EC 2.8.1.2), encoded by frx:F7310_00590.
- (2R)-2-azaniumyl-4-{[(2R)-2-azaniumyl-2-carboxylatoethyl]sulfanyl}butanoate + H2O → NH3 + Pyruvate + Homocysteine in the cytosol. Beta-cystathionase (EC 4.4.1.8), encoded by spi:MGAS10750_Spy0152 or fia:NA23_01565.
- 5-Methyltetrahydrofolate + Homocysteine ⇌ L-Methionine + Tetrahydrofolate in the cytosol. 5-Methyltetrahydrofolate:L-homocysteine S-methyltransferase (EC 2.1.1.13), encoded by daa:AKL17_2636.
- H2O + ATP + L-Methionine → Phosphate + PPi + S-Adenosyl-L-methionine + H+ in the cytosol. Methionine Adenosyltransferase (EC 2.5.1.6), encoded by spm:spyM18_1372 or spy:SPy_0538.
- DNA cytosine + S-Adenosyl-L-methionine ⇌ DNA 5-methylcytosine + S-Adenosyl-homocysteine + H+ in the cytosol. DNA (cytosine-5-)-methyltransferase (EC 2.1.1.37), encoded by ank:AnaeK_3948 or mani:DP067_03585 or rch:RUM_11950.
- H2O + S-Adenosyl-homocysteine ⇌ S-Ribosylhomocysteine + Adenine in the cytosol. S-Adenosyl-L-homocysteine homocysteinylribohydrolase (EC 3.2.2.9), encoded by spy:SPy_0447.
- 5-Methylthioadenosine + H2O ⇌ 5-Methylthio-D-ribose + Adenine in the cytosol. 5'-methylthioadenosine nucleosidase (EC 3.2.2.16, 3.2.2.9), encoded by spy:SPy_0447.
- S-Ribosylhomocysteine → N-(3-Oxododecanoyl)homoserine lactone + Homocysteine in the cytosol. S-(5-deoxy-D-ribos-5-yl)-L-homocysteine homocysteine-lyase[(4S)-4,5-dihydroxypentan-2,3-dione-forming] (EC 4.4.1.21), encoded by spy:SPy_1642.
- H2O + L-Methionine + trdox ⇌ L-Methionine S-oxide + trdrd in the cytosol. L-methionine:oxidized-thioredoxin S-oxidoreductase (EC 1.8.4.13, 1.8.4.14), encoded by spf:SpyM50747.
- 4-methylthio 2-oxobutyrate + L-Glutamate ⇌ 2-Oxoglutarate + L-Methionine in the cytosol. 2-keto-4-methylthiobutyrate transamination (EC 2.6.1.5, 2.6.1.57), encoded by mdv:C5Q96_00430.
- L-Serine ⇌ Dehydroalanine + H2O in the cytosol. L-Serine hydro-lyase (deaminating) (EC 4.3.1.17), encoded by spm:spyM18_2224 or spm:spyM18_2225.
- Acetyl-CoA + L-Serine ⇌ CoA + O-Acetyl-L-serine in the cytosol. Serine Acetyltransferase (EC 2.3.1.30), encoded by spm:spyM18_2012 or mpl:Mpal_1220.
- H2S + O-Acetyl-L-serine → Acetate + L-Cysteine in the cytosol. Cysteine Synthase (EC 2.5.1.47, 2.5.1.65), encoded by spg:SpyM3_1363.
- H2O + L-Cysteine → NH3 + Pyruvate + H+ + H2S in the cytosol. L-Cysteine Hydrogen-Sulfide-Lyase (Deaminating; Pyruvate-Forming) (EC 4.1.99.1, 4.4.1.1, 4.4.1.28), encoded by spi:MGAS10750_Spy0152 or fia:NA23_01565.
- H2S + O-Acetyl-L-homoserine → Homocysteine + Acetate in the cytosol. O-Acetyl-L-Homoserine:Hydrogen Sulfide S-(3-Amino-3-Carboxypropyl)Transferase (EC 2.5.1.49, 4.2.99.10), encoded by mbry:B1812_01580.
- 3-Mercaptolactate + NAD ⇌ Mercaptopyruvate + NADH + H+ in the cytosol. 3-Mercaptolactate:NAD+ oxidoreductase (EC 1.1.1.27), encoded by spy:SPy_1151.

Genes: mbry:B1812_01580, spi:MGAS10750_Spy0152, fia:NA23_01565, spm:spyM18_1372, spy:SPy_0538, ank:AnaeK_3948, mani:DP067_03585, rch:RUM_11950, spm:spyM18_2224, spm:spyM18_2225, spm:spyM18_2012, mpl:Mpal_1220, spg:SpyM3_1363, spy:SPy_1642, spy:SPy_1151, spf:SpyM50747, mdv:C5Q96_00430, daa:AKL17_2636, spy:SPy_0447, frx:F7310_00590